# Ascorbate and aldarate metabolism - Geobacillus sp. C56-T3
KEGG pathway gct00053
Organism: Geobacillus sp. C56-T3 (Prokaryotes > Bacteria > Bacilli > Geobacillus)
Projected from a reference pathway through KEGG orthologs, so not all of it need apply to this organism.
Class: Metabolism > Carbohydrate metabolism

[UDP-GlcA/GalA biosynthesis, UDP-Glc => UDP-GlcA => UDP-GalA (module M00999, complete in this genome)]
Step 1: UDP-glucose => UDP-glucuronate. UDP-glucose + H2O + 2 NAD+ <=> UDP-glucuronate + 2 NADH + 2 H+ (R00286, EC 1.1.1.22). Catalysed by UDPglucose 6-dehydrogenase: GC56T3_2704, GC56T3_3257, GC56T3_3298.
Step 2: UDP-glucuronate <=> UDP-D-galacturonate (R01385, EC 5.1.3.6). Catalysed by UDP-glucuronate 4-epimerase: GC56T3_0810, GC56T3_3299.

[Further reactions]
  L-Ribulose 5-phosphate <=> D-Xylulose 5-phosphate (R05850, EC 5.1.3.4). Catalysed by L-ribulose-5-phosphate 4-epimerase: GC56T3_1621.
  D-Glucuronolactone <=> D-Glucarate. D-Glucuronolactone + NAD+ + 2 H2O <=> D-Glucarate + NADH + H+ (R02957, EC 1.2.1.3). Catalysed by aldehyde dehydrogenase (NAD+): GC56T3_0175, GC56T3_1491, GC56T3_2046.
  2,5-Dioxopentanoate <=> 2-Oxoglutarate. 2,5-Dioxopentanoate + NADP+ + H2O <=> 2-Oxoglutarate + NADPH + H+ (R00264, EC 1.2.1.3). Catalysed by aldehyde dehydrogenase (NAD+): GC56T3_0175, GC56T3_1491, GC56T3_2046.
  2-Dehydro-3-deoxy-D-xylonate <=> 2,5-Dioxopentanoate. 2-Dehydro-3-deoxy-D-xylonate <=> 2,5-Dioxopentanoate + H2O (R09186, EC 4.2.1.141). Catalysed by 2-dehydro-3-deoxy-D-arabinonate dehydratase: GC56T3_1547.

[Modules complete in this genome]
  UDP-GlcA/GalA biosynthesis, UDP-Glc => UDP-GlcA => UDP-GalA (M00999)
